One subsystem of EMBL GEMs Neisseria shayeganii 871, a genome-scale metabolic model of Neisseria shayeganii 871: 75 reactions and 32 genes.
The model file names no subsystems; reactions are grouped by the subsystem or pathway that their identifiers have in BiGG, VMH, KEGG or MetaCyc, so a group may be only a fragment of its pathway.

reaction | equation | compartment | EC | gene rule | PMID
Adenylate kinase | AMP + ATP <-> 2 ADP | cytosol | 2.7.4.3 | WP_009118431.1 | -
Adentylate kinase (GTP) | AMP + GTP <-> ADP + GDP | cytosol | 2.7.4.4 | WP_009118431.1 | -
Adenine phosphoribosyltransferase | Adenine + 5-Phospho-alpha-D-ribose 1-diphosphate -> AMP + Diphosphate | cytosol | 2.4.2.8 | WP_040660260.1 | -
Ap4A synthetase | 2 ATP + H+ -> P1,P4-Bis(5'-adenosyl) tetraphosphate + Diphosphate | cytosol | 2.7.7 | WP_009119235.1 | -
Ap4A hydrolase | P1,P4-Bis(5'-adenosyl) tetraphosphate + H2O -> 2 ADP + 2 H+ | cytosol | 3.6.1.41 | WP_009117907.1 | -
ATP amine hydrolysis (spontaneous) | ATP + H+ + H2O -> ITP + Ammonium | cytosol | 3.5.4.18 | none (spontaneous) | -
Adentylate kinase (ITP) | AMP + ITP <-> ADP + IDP | cytosol | - | WP_009118431.1 | -
Nucleoside-triphosphatase (ITP) | H2O + ITP -> H+ + IDP + Phosphate | cytosol | 3.6.1.5 | WP_009120196.1 | -
Nucleoside triphosphate pyrophosphorylase (itp) | H2O + ITP -> H+ + IMP + Diphosphate | cytosol | 3.6.1.8 | WP_009117850.1 | -
5'-nucleotidase (IMP) | H2O + IMP -> Inosine + Phosphate | cytosol | 3.1.3.5 | WP_009119982.1 | -
Insosine kinase | ATP + Inosine -> ADP + H+ + IMP | cytosol | 2.7.1.73 | - | -
Cytosine deaminase | Cytosine + H+ + H2O -> Ammonium + Uracil | cytosol | 3.5.4.1 | WP_009118384.1 | -
Uracil phosphoribosyltransferase | 5-Phospho-alpha-D-ribose 1-diphosphate + Uracil -> Diphosphate + UMP | cytosol | 2.4.2.9 | WP_009118983.1 | -
5'-nucleotidase (UMP) | H2O + UMP -> Phosphate + Uridine | cytosol | 3.1.3.5 | WP_009119982.1 | -
Uridine kinase (GTP:Uridine) | GTP + Uridine -> GDP + H+ + UMP | cytosol | 2.7.1.48 | - | -
UMP kinase | ATP + UMP <-> ADP + UDP | cytosol | 2.7.4.4 | WP_009117854.1 or WP_009119113.1 | -
Cytidylate kinase (CMP) | ATP + CMP <-> ADP + CDP | cytosol | 2.7.4.25 | WP_009117854.1 | -
Nucleoside-diphosphate kinase (ATP:CDP) | ATP + CDP <-> ADP + CTP | cytosol | 2.7.4.6 | WP_009118431.1 or WP_009118630.1 | -
Nucleoside-triphosphatase (CTP) | CTP + H2O -> CDP + H+ + Phosphate | cytosol | 3.6.1.5 | WP_009120196.1 | -
Ribonucleoside-diphosphate reductase (CDP) | CDP + Reduced thioredoxin -> DCDP + H2O + Oxidized thioredoxin | cytosol | 1.17.4.1 | WP_009117872.1 or (WP_009118101.1 and WP_040660622.1) or (WP_009117872.1 and WP_009118101.1 and WP_040660622.1) or (WP_009118101.1 and WP_009119908.1 and WP_040660622.1) | -
Cytidylate kinase (dCMP) | ATP + DCMP <-> ADP + DCDP | cytosol | 2.7.4.25 | WP_009117854.1 | -
Nucleoside-diphosphate kinase (ATP:dCDP) | ATP + DCDP <-> ADP + DCTP | cytosol | 2.7.4.6 | WP_009118431.1 or WP_009118630.1 | -
DCTP deaminase | DCTP + H+ + H2O -> DUTP + Ammonium | cytosol | 3.5.4.13 | WP_040660404.1 | -
DUTP diphosphatase | DUTP + H2O -> DUMP + H+ + Diphosphate | cytosol | 3.6.1.23 | WP_009117952.1 | -
5'-nucleotidase (dUMP) | DUMP + H2O -> Deoxyuridine + Phosphate | cytosol | 3.1.3.89 | WP_009119982.1 | -
Deoxyuridine kinase (ATP:Deoxyuridine) | ATP + Deoxyuridine -> ADP + DUMP + H+ | cytosol | 2.7.1.21 | - | -
Thymidylate synthase | DUMP + 5,10-Methylenetetrahydrofolate -> 7,8-Dihydrofolate + DTMP | cytosol | 2.1.1.45 | WP_009119162.1 | -
DTMP kinase | ATP + DTMP <-> ADP + DTDP | cytosol | 2.7.4.9 | WP_009118473.1 | -
Nucleoside-diphosphate kinase (ATP:dTDP) | ATP + DTDP <-> ADP + DTTP | cytosol | 2.7.4.6 | WP_009118431.1 or WP_009118630.1 | -
5'-nucleotidase (dTMP) | DTMP + H2O -> Phosphate + Thymidine | cytosol | 3.1.3.89 | WP_009119982.1 | -
Thymidine kinase (ATP:thymidine) | ATP + Thymidine -> ADP + DTMP + H+ | cytosol | 2.7.1.21 | - | -
Uridylate kinase (dUMP) | ATP + DUMP <-> ADP + DUDP | cytosol | 2.7.4.9 | WP_009119113.1 | -
Nucleoside-diphosphate kinase (ATP:dUDP) | ATP + DUDP <-> ADP + DUTP | cytosol | 2.7.4.6 | WP_009118431.1 or WP_009118630.1 | -
Ribonucleoside triphosphate reductase  CTP | CTP + Reduced thioredoxin -> DCTP + H2O + Oxidized thioredoxin | cytosol | 1.17.4.2 | WP_009119226.1 | -
Diguanylate cyclase | 2 GTP -> 2 Diphosphate + Cyclic diguanosine monophosphate | cytosol | - | WP_009118559.1 or WP_009118974.1 or WP_040660223.1 or WP_083814036.1 | -
GTP amine hydrolysis (spontaneous) | GTP + H+ + H2O -> Ammonium + XTP | cytosol | - | none (spontaneous) | -
Nucleoside triphosphate pyrophosphorylase (xtp) | H2O + XTP -> H+ + Diphosphate + Xanthosine 5'-phosphate | cytosol | 3.6.1.66 | WP_009117850.1 | -
5'-nucleotidase (XMP) | H2O + Xanthosine 5'-phosphate -> Phosphate + Xanthosine | cytosol | 3.1.3.5 | WP_009119982.1 | -
Linear diguanylate phosphodiesterase | H2O + 5-Phosphoguanylyl(3->5)guanosine -> 2 GMP + H+ | cytosol | - | - | -
Guanylate kinase (GMP:ATP) | ATP + GMP <-> ADP + GDP | cytosol | 2.7.4.8 | WP_009118050.1 | -
5'-nucleotidase (GMP) | GMP + H2O -> Guanosine + Phosphate | cytosol | 3.1.3.5 | WP_009119982.1 | -
Guanosine kinase | ATP + Guanosine -> ADP + GMP + H+ | cytosol | 2.7.1.73 | - | -
Nucleoside-diphosphate kinase (ATP:GDP) | ATP + GDP <-> ADP + GTP | cytosol | 2.7.4.6 | WP_009118431.1 or WP_009118630.1 | -
Nucleoside-diphosphate kinase (ATP:UDP) | ATP + UDP <-> ADP + UTP | cytosol | 2.7.4.6 | WP_009118431.1 or WP_009118630.1 | -
Ribonucleoside triphosphate reductase  UTP | Reduced thioredoxin + UTP -> DUTP + H2O + Oxidized thioredoxin | cytosol | 1.17.4.2 | WP_009119226.1 | -
Nicotinate-nucleotide adenylyltransferase | ATP + H+ + Nicotinate D-ribonucleotide <-> Deamino-NAD+ + Diphosphate | cytosol | 2.7.7.18 | WP_009119959.1 | -
5'-nucleotidase (dCMP) | DCMP + H2O -> Deoxycytidine + Phosphate | cytosol | 3.1.3.89 | WP_009119982.1 | -
5'-nucleotidase (CMP) | CMP + H2O -> Cytidine + Phosphate | cytosol | 3.1.3.91 | WP_009119982.1 | -
ATP:cytidine 5'-phosphotransferase | ATP + Cytidine -> ADP + CMP + H+ | cytosol | 2.7.1.48 | - | -
5'-nucleotidase (AMP) | AMP + H2O -> Adenosine + Phosphate | cytosol | 3.1.3.5 | WP_009119982.1 | -
Adenosine kinase | Adenosine + ATP -> ADP + AMP + H+ | cytosol | 2.7.1.74 | WP_009118431.1 | -
Nucleoside-triphosphatase (GTP) | GTP + H2O -> GDP + H+ + Phosphate | cytosol | 3.6.5.6 | WP_009120196.1 | -
Nucleoside triphosphate pyrophosphorylase (gtp) | GTP + H2O -> GMP + H+ + Diphosphate | cytosol | 3.6.1.8 | WP_009117780.1 | -
Ribonucleoside-diphosphate reductase (ADP) | ADP + Reduced thioredoxin -> DADP + H2O + Oxidized thioredoxin | cytosol | 1.17.4.1 | WP_009117872.1 or (WP_009118101.1 and WP_040660622.1) or (WP_009117872.1 and WP_009118101.1 and WP_040660622.1) or (WP_009118101.1 and WP_009119908.1 and WP_040660622.1) | -
Deoxyadenylate kinase | ATP + DAMP <-> ADP + DADP | cytosol | 2.7.4.3 | WP_009118431.1 or WP_040660015.1 | -
Nucleoside-diphosphate kinase (ATP:dADP) | ATP + DADP <-> ADP + DATP | cytosol | 2.7.4.6 | WP_009118431.1 or WP_009118630.1 | -
DATP amine hydrolysis (spontaneous) | DATP + H+ + H2O -> DITP + Ammonium | cytosol | - | none (spontaneous) | -
Nucleoside triphosphate pyrophosphorylase (ditp) | DITP + H2O -> DIMP + H+ + Diphosphate | cytosol | 3.6.1.66 | WP_009117850.1 | -
5'-nucleotidase (dIMP) | DIMP + H2O -> Deoxyinosine + Phosphate | cytosol | - | WP_009119982.1 | -
Purine-nucleoside phosphorylase (Deoxyinosine) | Deoxyinosine + Phosphate <-> 2-Deoxy-D-ribose 1-phosphate + Hypoxanthine | cytosol | 2.4.2.4 | - | -
Purine-nucleoside phosphorylase (Deoxyguanosine) | Deoxyguanosine + Phosphate <-> 2-Deoxy-D-ribose 1-phosphate + Guanine | cytosol | 2.4.2.4 | - | -
Guanine phosphoribosyltransferase | Guanine + 5-Phospho-alpha-D-ribose 1-diphosphate -> GMP + Diphosphate | cytosol | 2.4.2.8 | WP_009118909.1 or WP_040660260.1 | -
Hypoxanthine phosphoribosyltransferase (Hypoxanthine) | Hypoxanthine + 5-Phospho-alpha-D-ribose 1-diphosphate -> IMP + Diphosphate | cytosol | 2.4.2.8 | WP_009118909.1 | -
Nucleoside triphosphate pyrophosphorylase (datp) | DATP + H2O -> DAMP + H+ + Diphosphate | cytosol | 3.6.1.19 | WP_009120059.1 | -
5'-nucleotidase (dAMP) | DAMP + H2O -> Deoxyadenosine + Phosphate | cytosol | 3.1.3.89 | WP_009119982.1 | -
Ribonucleoside-diphosphate reductase (GDP) | GDP + Reduced thioredoxin -> DGDP + H2O + Oxidized thioredoxin | cytosol | 1.17.4.1 | WP_009117872.1 or (WP_009118101.1 and WP_040660622.1) or (WP_009117872.1 and WP_009118101.1 and WP_040660622.1) or (WP_009118101.1 and WP_009119908.1 and WP_040660622.1) | -
Deoxyguanylate kinase (dGMP:ATP) | ATP + DGMP <-> ADP + DGDP | cytosol | 2.7.4.8 | WP_009118050.1 | -
Nucleoside-diphosphate kinase (ATP:dGDP) | ATP + DGDP <-> ADP + DGTP | cytosol | 2.7.4.6 | WP_009118431.1 or WP_009118630.1 | -
Nucleoside triphosphate pyrophosphorylase (dgtp) | DGTP + H2O -> DGMP + H+ + Diphosphate | cytosol | 3.6.1.19 | WP_009117780.1 | -
5'-nucleotidase (dGMP) | DGMP + H2O -> Deoxyguanosine + Phosphate | cytosol | 3.1.3.89 | WP_009119982.1 | -
Nucleoside triphosphate tripolyhydrolase | DGTP + H2O -> Deoxyguanosine + Inorganic triphosphate | cytosol | 3.1.5.1 | WP_040660331.1 | -
Ribonucleoside-diphosphate reductase (UDP) | Reduced thioredoxin + UDP -> DUDP + H2O + Oxidized thioredoxin | cytosol | 1.17.4.1 | WP_009117872.1 or (WP_009118101.1 and WP_040660622.1) or (WP_009117872.1 and WP_009118101.1 and WP_040660622.1) or (WP_009118101.1 and WP_009119908.1 and WP_040660622.1) | -
Ribonucleoside triphosphate reductase  ATP | ATP + Reduced thioredoxin -> DATP + H2O + Oxidized thioredoxin | cytosol | 1.17.4.2 | WP_009119226.1 | -
Ribonucleoside triphosphate reductase  GTP | GTP + Reduced thioredoxin -> DGTP + H2O + Oxidized thioredoxin | cytosol | 1.17.4.2 | WP_009119226.1 | -
Xanthine phosphoribosyltransferase | 5-Phospho-alpha-D-ribose 1-diphosphate + Xanthine -> Diphosphate + Xanthosine 5'-phosphate | cytosol | 2.4.2.8 | WP_009118909.1 | -

Genes: WP_009118431.1, WP_040660260.1, WP_009117907.1, WP_009119235.1, WP_009118384.1, WP_009117854.1, WP_040660015.1, WP_040660404.1, WP_009118050.1, WP_009118559.1, WP_009118974.1, WP_040660223.1, WP_083814036.1, WP_009118473.1, WP_009117952.1, WP_009118909.1, WP_009118630.1, WP_009119959.1, WP_009119982.1, WP_009120196.1, WP_009117780.1, WP_009117850.1, WP_009120059.1, WP_040660331.1, WP_009117872.1, WP_009118101.1, WP_040660622.1, WP_009119908.1, WP_009119226.1, WP_009119162.1, WP_009119113.1, WP_009118983.1

Subsystem: Nucleotide Salvage Pathway